AGORA2 Parabacteroides goldsteinii ERR2230163: Glycine, serine, alanine, and threonine metabolism
Organism: Parabacteroides goldsteinii ERR2230163
19 reactions and 21 genes.
Reactions are grouped by the subsystem they have in other AGORA2 strains.

1. aspartate kinase, irreversible
   L-aspartate + ATP => 4-Phospho-L-aspartate + ADP  (cytoplasm)
   Genes: ERR2230163.contigs.RAST.CDS.2830 or ERR2230163.contigs.RAST.CDS.5369 or ERR2230163.contigs.RAST.CDS.4484

2. aspartate-semialdehyde dehydrogenase, EC 1.2.1.11
   L-Aspartate 4-semialdehyde + NADP+ + phosphate <=> 4-Phospho-L-aspartate + H+ + NADPH  (cytoplasm)
   Genes: ERR2230163.contigs.RAST.CDS.5016

3. Choline sulfate sulfohydrolase, EC 3.1.6.6
   Choline sulfate + H2O => Choline + H+ + sulfate  (cytoplasm)
   Genes: ERR2230163.contigs.RAST.CDS.381 or ERR2230163.contigs.RAST.CDS.871

4. glycerate dehydrogenase, EC 1.1.1.29
   H+ + 3-hydroxypyruvate + NADH <=> D-glycerate + NAD+  (cytoplasm)
   Genes: ERR2230163.contigs.RAST.CDS.3305 or ERR2230163.contigs.RAST.CDS.136

5. Glycerate dehydrogenase (NADP), EC 1.1.1.79, 1.1.1.81
   H+ + 3-hydroxypyruvate + NADPH <=> D-glycerate + NADP+  (cytoplasm)
   Genes: ERR2230163.contigs.RAST.CDS.3305 or ERR2230163.contigs.RAST.CDS.136

6. homoserine dehydrogenase (NADH), EC 1.1.1.3
   L-homoserine + NAD+ <=> L-Aspartate 4-semialdehyde + H+ + NADH  (cytoplasm)
   Genes: ERR2230163.contigs.RAST.CDS.5369

7. homoserine dehydrogenase (NADPH), EC 1.1.1.3
   L-homoserine + NADP+ <=> L-Aspartate 4-semialdehyde + H+ + NADPH  (cytoplasm)
   Genes: ERR2230163.contigs.RAST.CDS.5369

8. 3-Phospho-D-glycerateNAD+ 2-oxidoreductase, EC 1.1.1.95
   3-Phospho-D-glycerate + NAD+ <=> 3-phosphonatooxypyruvate(3-) + H+ + NADH  (cytoplasm)
   Genes: ERR2230163.contigs.RAST.CDS.2419

9. Phosphoserine Transaminase, EC 2.6.1.52
   3-phosphonatooxypyruvate(3-) + L-glutamate => 2-Oxoglutarate + O-Phospho-L-serine  (cytoplasm)
   Genes: ERR2230163.contigs.RAST.CDS.2418

10. Phosphoserine Phosphatase (L-Serine), EC 3.1.3.3
   H2O + O-Phospho-L-serine => phosphate + L-serine  (cytoplasm)
   Genes: ERR2230163.contigs.RAST.CDS.5251

11. Glycine Hydroxymethyltransferase, Reversible, EC 2.1.2.1
   L-serine + 5,6,7,8-Tetrahydrofolate <=> Glycine + H2O + 5,10-Methylenetetrahydrofolate  (cytoplasm)
   Genes: ERR2230163.contigs.RAST.CDS.69

12. glycine-cleavage complex, EC 1.4.4.2
   Glycine + H+ + Lipoylprotein => S-Aminomethyldihydrolipoylprotein + CO2  (cytoplasm)
   Genes: ERR2230163.contigs.RAST.CDS.2798

13. glycine cleavage complex, EC 2.1.2.10
   S-Aminomethyldihydrolipoylprotein + 5,6,7,8-Tetrahydrofolate => Dihydrolipolprotein + 5,10-Methylenetetrahydrofolate + Ammonium  (cytoplasm)
   Genes: ERR2230163.contigs.RAST.CDS.5360 and ERR2230163.contigs.RAST.CDS.4868

14. glycine-cleavage complex, EC 1.8.1.4
   Dihydrolipolprotein + NAD+ => H+ + Lipoylprotein + NADH  (cytoplasm)
   Genes: ERR2230163.contigs.RAST.CDS.4045 or (ERR2230163.contigs.RAST.CDS.2798 and ERR2230163.contigs.RAST.CDS.4868) or unknown genes and ERR2230163.contigs.RAST.CDS.4868)

15. glycine C-acetyltransferase, EC 2.3.1.29
   Acetyl-CoA + Glycine <=> L-2-amino-3-oxobutanoic acid + CoA  (cytoplasm)
   Genes: ERR2230163.contigs.RAST.CDS.260

16. Threonine Synthase, EC 4.2.3.1
   H2O + O-phosphonato-L-homoserine(2-) => phosphate + L-threonine  (cytoplasm)
   Genes: ERR2230163.contigs.RAST.CDS.5367

17. Threonine aldolase
   L-threonine => Acetaldehyde + Glycine  (cytoplasm)
   Genes: ERR2230163.contigs.RAST.CDS.1955

18. L-threonine dehydrogenase, EC 1.1.1.103
   NAD+ + L-threonine => L-2-amino-3-oxobutanoic acid + H+ + NADH  (cytoplasm)
   Genes: ERR2230163.contigs.RAST.CDS.261

19. L-Threonine Deaminase, EC 4.3.1.19
   L-threonine => 2-Oxobutanoate + Ammonium  (cytoplasm)
   Genes: ERR2230163.contigs.RAST.CDS.4771

Genes: ERR2230163.contigs.RAST.CDS.5016, ERR2230163.contigs.RAST.CDS.2830, ERR2230163.contigs.RAST.CDS.5369, ERR2230163.contigs.RAST.CDS.4484, ERR2230163.contigs.RAST.CDS.381, ERR2230163.contigs.RAST.CDS.871, ERR2230163.contigs.RAST.CDS.2798, ERR2230163.contigs.RAST.CDS.5360, ERR2230163.contigs.RAST.CDS.4868, ERR2230163.contigs.RAST.CDS.4045, ERR2230163.contigs.RAST.CDS.69, ERR2230163.contigs.RAST.CDS.260, ERR2230163.contigs.RAST.CDS.3305, ERR2230163.contigs.RAST.CDS.136, ERR2230163.contigs.RAST.CDS.2419, ERR2230163.contigs.RAST.CDS.2418, ERR2230163.contigs.RAST.CDS.5251, ERR2230163.contigs.RAST.CDS.1955, ERR2230163.contigs.RAST.CDS.261, ERR2230163.contigs.RAST.CDS.4771, ERR2230163.contigs.RAST.CDS.5367